GEM-MIT1002_DRAM_SEED_model (C-CoMP-STC/GEM-mit1002): Tryptophan metabolism
Organism: Alteromonas macleodii
9 reactions and 11 genes.
The model file names no subsystems; reactions are grouped by the subsystem or pathway that their identifiers have in BiGG, VMH, KEGG or MetaCyc, so a group may be only a fragment of its pathway.

1. 3-Hydroxy-L-kynurenine hydrolase (rxn01930_c0), EC 3.7.1.3
   H2O + 3-Hydroxy-L-kynurenine -> L-Alanine + H+ + 3-Hydroxyanthranilate  (cytosol_0)
   Genes: MIT1002_01673

2. Formylkynurenine hydrolase (rxn02767_c0), EC 3.7.1.3
   H2O + N-Formylkynurenine <-> L-Alanine + H+ + Formylanthranilate  (cytosol_0)
   Genes: MIT1002_01673

3. L-Kynurenine hydrolase (rxn00728_c0), EC 3.7.1.3
   H2O + L-Kynurenine <-> L-Alanine + H+ + Anthranilate  (cytosol_0)
   Genes: MIT1002_01673

4. Hydorogen-peroxide:hydrogen-peroxide oxidoreductase (rxn11962_c0), EC 1.11.1.21, 1.11.1.6
   4 O2 + 2 3-Hydroxyanthranilate -> 2 H2O2 + 2 H+ + 2 O2- + Cinnavalininate  (cytosol_0)
   Genes: MIT1002_02513 or MIT1002_02464 or MIT1002_03530 or MIT1002_00461 or MIT1002_03345

5. 2-Aminomuconate semialdehyde:NAD+ 6-oxidoreductase (rxn02744_c0), EC 1.2.1.32
   H2O + NAD + 2-Aminomuconate semialdehyde <-> NADH + 3 H+ + o-Aminomuconate  (cytosol_0)
   Genes: MIT1002_02095

6. 2 oxoadipate dehydrogenase complex (rxn01418_c0), EC 1.2.4.2, 1.8.1.4, 2.3.1.61
   NAD + CoA + H+ + 2-Oxoadipate <-> NADH + CO2 + Glutaryl-CoA  (cytosol_0)
   Genes: MIT1002_03001 or MIT1002_01949

7. rxn02989 (rxn02989_c0)
   2-Amino-3-carboxymuconate semialdehyde -> H2O + Quinolinate  (cytosol_0)
   Genes: unknown gene

8. Indole-3-acetamide amidohydrolase (rxn02222_c0), EC 3.5.1.4
   H2O + Indole-3-acetamide -> NH3 + Indoleacetate  (cytosol_0)
   Genes: MIT1002_03954

9. L-tryptophan:oxygen 2,3-oxidoreductase (decyclizing) (rxn00478_c0), EC 1.13.11.11, 1.13.11.52
   O2 + L-Tryptophan -> N-Formylkynurenine  (cytosol_0)
   Genes: MIT1002_01154

Genes: MIT1002_02513, MIT1002_02464, MIT1002_03530, MIT1002_00461, MIT1002_03345, MIT1002_01673, MIT1002_02095, MIT1002_03001, MIT1002_01949, MIT1002_03954, MIT1002_01154